# Cardiolipin Biosynthesis CL(14:1(11Z)/18:1(9Z)/18:1(9Z)/20:1(11Z)) (PW010311)

Organism: Saccharomyces cerevisiae S288C
Source: YMDB

## Reactions of these enzymes among the pathway's metabolites
1. PA(14:1(11Z)/18:1(9Z)) + Hydrogen Ion + Cytidine triphosphate => Pyrophosphate + CDP-DG(14:1(11Z)/18:1(9Z)); enzyme: Phosphatidate cytidylyltransferase (CDS1), Phosphatidate cytidylyltransferase, mitochondrial (TAM41)
2. CDP-DG(14:1(11Z)/18:1(9Z)) + Glycerol 3-phosphate => PGP(14:1(11Z)/18:1(9Z)) + Hydrogen Ion + Cytidine monophosphate; enzyme: CDP-diacylglycerol--glycerol-3-phosphate 3-phosphatidyltransferase (PGS1)
3. PGP(14:1(11Z)/18:1(9Z)) + Water => Phosphate + PG(14:1(11Z)/18:1(9Z)); enzyme: Phosphatidylglycerophosphatase GEP4, mitochondrial (GEP4)
4. PG(14:1(11Z)/18:1(9Z)) + CDP-DG(18:1(9Z)/20:1(11Z)) => Cytidine monophosphate + Hydrogen Ion + CL(14:1(11Z)/18:1(9Z)/18:1(9Z)/20:1(11Z)); enzyme: Cardiolipin synthase (CRD1)
5. CL(14:1(11Z)/18:1(9Z)/18:1(9Z)/20:1(11Z)) => 1-MLCL(0:0/16:0/16:0/16:0); enzyme: Cld1p (N1P9W4)
6. 2-MLCL(16:0/16:0/16:0/0:0) => CL(14:1(11Z)/18:1(9Z)/18:1(9Z)/20:1(11Z)); enzyme: Taz1p (N1NWI7)

## Proteins
Probable 1-acyl-sn-glycerol-3-phosphate acyltransferase (SLC1, YDL052C, P33333); Glycerol-3-phosphate O-acyltransferase 1 (GPT1, YBL011W, P32784); Glycerol-3-phosphate O-acyltransferase 2 (GPT2, YKR067W, P36148); Lysophospholipid acyltransferase (ALE1, YOR175C, Q08548); CDP-diacylglycerol--glycerol-3-phosphate 3-phosphatidyltransferase (PGS1, YCL004W, P25578); Phosphatidate cytidylyltransferase (CDS1, YBR029C, P38221); Cardiolipin synthase (CRD1, YDL142C, Q07560); Lipase 5 (TGL5, YOR081C, Q12043); Lipase 4 (TGL4, YKR089C, P36165); Phosphatidylglycerophosphatase GEP4, mitochondrial (GEP4, YHR100C, P38812); Taz1p (N1NWI7); Cld1p (N1P9W4); Mitochondrial distribution and morphology protein 35 (MDM35, YKL053C-A, O60200); Mitochondrial distribution and morphology protein 10 (MDM10, YAL010C, P18409); Maintenance of mitochondrial morphology protein 1 (MMM1, YLL006W, P41800); Mitochondrial distribution and morphology protein 34 (MDM34, YGL219C, P53083); Phosphatidate cytidylyltransferase, mitochondrial (TAM41, YGR046W, P53230); Protein UPS1, mitochondrial (UPS1, YLR193C, Q05776); Lysophosphatidic acid:oleoyl-CoA acyltransferase 1 (LOA1, YPR139C, Q06508); Mitochondrial distribution and morphology protein 12 (MDM12, YOL009C, Q92328)

## Metabolites
Coenzyme A; Glycerol 3-phosphate; Pyrophosphate; LPA(16:0/0:0); Cytidine triphosphate; Palmityl-CoA; Dihydroxyacetone phosphate; Cytidine monophosphate; NADPH; NADP; hexadec-2-enoyl-CoA; palmitoyl-CoA; hydron; water; phosphate; PA(16:0/16:1(9Z)); CL(14:1(11Z)/18:1(9Z)/18:1(9Z)/20:1(11Z)); 1-MLCL(0:0/16:0/16:0/16:0); 2-MLCL(16:0/16:0/16:0/0:0); CDP-DG(14:1(11Z)/18:1(9Z)); CDP-DG(18:1(9Z)/20:1(11Z)); PA(14:1(11Z)/18:1(9Z)); PGP(14:1(11Z)/18:1(9Z)); PG(14:1(11Z)/18:1(9Z)); Glycerone phosphate